Pyruvate metabolism in Blautia nov ERR2230152
Subsystem of AGORA2 Blautia nov ERR2230152, a genome-scale metabolic model of Blautia nov ERR2230152, version 2.01. It holds 20 reactions and 22 genes.

1. aldehyde dehydrogenase (aminoacetaldehyde, nad[c]) (AACGLYDH), EC 1.2.1.3
   Aminoacetaldehyde + H2O + NAD+ <-> Glycine + 2 H+ + NADH  (cytosol)
   Genes: ERR2230152.contigs.RAST.CDS.1232
   MetaNetX MNXR27865

2. acetaldehyde dehydrogenase (acetylating) (ACALD), EC 1.2.1.10
   Acetaldehyde + CoA + NAD+ <-> Acetyl-CoA + H+ + NADH  (cytosol)
   MetaNetX MNXR353

3. Acetyl-CoA:carbon-dioxide ligase (ADP-forming) (ACCOACL), EC 6.4.1.2
   Acetyl-CoA + Carboxybiotin-carboxyl-carrier protein -> Holocarboxylase (biotin covalent bound to Lys residue of apoC) + Malonyl-CoA  (cytosol)
   Genes: ERR2230152.contigs.RAST.CDS.2587 and (ERR2230152.contigs.RAST.CDS.3065 or ERR2230152.contigs.RAST.CDS.2587)
   MetaNetX MNXR48676

4. Pyruvate-flavodoxin oxidoreductase (EC 1.2.7.-) (POR4), EC 1.2.7.1
   Acetyl-CoA + CO2 + Reduced ferredoxin <-> CoA + Oxidized ferredoxin + H+ + Pyruvate  (cytosol)
   Genes: ERR2230152.contigs.RAST.CDS.530
   MetaNetX MNXR84837

5. D-Lactate Dehydrogenase (LDH_D), EC 1.1.1.28
   D-lactate + NAD+ <-> H+ + NADH + Pyruvate  (cytosol)
   Genes: ERR2230152.contigs.RAST.CDS.2546
   Rhea 16372; KEGG R00704; MetaNetX MNXR101037

6. pyruvate formate lyase (PFL), EC 2.3.1.54
   CoA + Pyruvate -> Acetyl-CoA + Formate  (cytosol)
   Genes: (ERR2230152.contigs.RAST.CDS.646 or ERR2230152.contigs.RAST.CDS.626) or (ERR2230152.contigs.RAST.CDS.627 or ERR2230152.contigs.RAST.CDS.647)
   MetaNetX MNXR4175

7. phosphotransacetylase (PTAr), EC 2.3.1.8
   Acetyl-CoA + phosphate <-> Acetyl phosphate + CoA  (cytosol)
   Genes: ERR2230152.contigs.RAST.CDS.4081
   MetaNetX MNXR4502

8. acetate kinase (ACKr), EC 2.7.2.1
   Acetate + ATP <-> Acetyl phosphate + ADP  (cytosol)
   Genes: ERR2230152.contigs.RAST.CDS.4082
   MetaNetX MNXR390

9. acylphosphatase (2) (ACYP_2), EC 3.6.1.7
   Acetyl phosphate + H2O -> Acetate + H+ + phosphate  (cytosol)
   Genes: ERR2230152.contigs.RAST.CDS.3272
   MetaNetX MNXR461

10. alcohol dehydrogenase (glycerol) (ALCD19), EC 1.1.1.1
   D-Glyceraldehyde + H+ + NADH <-> Glycerol + NAD+  (cytosol)
   Genes: ERR2230152.contigs.RAST.CDS.1231 or ERR2230152.contigs.RAST.CDS.3396
   MetaNetX MNXR68334

11. alcohol dehydrogenase (butanol) (ALCD4), EC 1.1.1.-
   butanol + NAD+ <-> Butanal + H+ + NADH  (cytosol)
   Genes: unknown gene and ERR2230152.contigs.RAST.CDS.1175
   MetaNetX MNXR15352

12. L-Lactate dehydrogenase, irreversible (L_LACD)
   2 Ferricytochrome c + L-lactate -> 2 Ferrocytochrome C + 2 H+ + Pyruvate  (cytosol)
   Genes: ERR2230152.contigs.RAST.CDS.3585 or ERR2230152.contigs.RAST.CDS.631

13. L-Lactate dehydrogenase (ubiquinone) (L_LACD2), EC 1.1.2.3
   L-lactate + Ubiquinone-8 -> Pyruvate + Ubiquinol-8  (cytosol)
   Genes: ERR2230152.contigs.RAST.CDS.631 or ERR2230152.contigs.RAST.CDS.3585
   MetaNetX MNXR55668

14. L-Lactate dehydrogenase (menaquinone) (L_LACD3), EC 1.1.2.3
   L-lactate + Menaquinone 8 -> Menaquinol 8 + Pyruvate  (cytosol)
   Genes: ERR2230152.contigs.RAST.CDS.3585 or ERR2230152.contigs.RAST.CDS.631
   MetaNetX MNXR69304

15. Malic Enzyme (NADP) (ME2), EC 1.1.1.40
   L-malate + NADP+ -> CO2 + NADPH + Pyruvate  (cytosol)
   Genes: ERR2230152.contigs.RAST.CDS.2006 or ERR2230152.contigs.RAST.CDS.3213
   Rhea 18256; KEGG R00216; MetaNetX MNXR101443

16. Methylglyoxal Synthase (MGSA), EC 4.2.3.3
   Dihydroxyacetone phosphate -> methylglyoxal + phosphate  (cytosol)
   Genes: ERR2230152.contigs.RAST.CDS.305
   Rhea 17940; KEGG R01016; MetaNetX MNXR101551

17. Lactoylglutathione Lyase (LGTHL), EC 4.4.1.5
   Reduced glutathione + methylglyoxal -> (R)-S-lactoylglutathionate(1-)  (cytosol)
   Genes: ERR2230152.contigs.RAST.CDS.2014
   Rhea 19072; KEGG R02530; MetaNetX MNXR100355

18. Hydroxyacylglutathione Hydrolase (GLYOX), EC 3.1.2.6
   H2O + (R)-S-lactoylglutathionate(1-) -> Reduced glutathione + H+ + D-lactate  (cytosol)
   Genes: ERR2230152.contigs.RAST.CDS.3886
   Rhea 25248; KEGG R01736; MetaNetX MNXR100353

19. D-Lactate dehydrogenase irreversible (D_LACD), EC 1.1.2.4, 1.1.2.5
   2 Ferricytochrome c + D-lactate -> 2 Ferrocytochrome C + 2 H+ + Pyruvate  (cytosol)
   Genes: ERR2230152.contigs.RAST.CDS.2546
   MetaNetX MNXR68632

20. D-lactate dehydrogenase (LDH_D2), EC 1.1.2.4
   D-lactate + Ubiquinone-8 -> Pyruvate + Ubiquinol-8  (cytosol)
   Genes: ERR2230152.contigs.RAST.CDS.2546
   MetaNetX MNXR69308